Sulfur metabolism in Helicobacter pylori GAM239Bi
Subsystem of AGORA2 Helicobacter pylori GAM239Bi, a genome-scale metabolic model of Helicobacter pylori GAM239Bi, version 2.01. It holds 4 reactions and 5 genes.
Reactions are grouped by the subsystem they have in other AGORA2 strains.

reaction | equation | compartment | EC | gene rule | PMID
H2O2OR: thiol-containing-reductant:hydroperoxide oxidoreductase | 2 Aryl thiol + Hydroperoxide ⇌ Water + alcohol + Oxidized thiol-containing reductant (R-S-S-R) | cytoplasm | - | WP_000412959.1 | -
MESAAOR: 2-mercaptoethanesulfonate,acetoacetate:NADP+ oxidoreductase | Acetoacetate + Coenzyme M + Nicotinamide adenine dinucleotide phosphate ⇌ Carbon dioxide + Nicotinamide adenine dinucleotide phosphate - reduced + 2-(2-Oxopropylthio)ethanesulfonate | cytoplasm | - | WP_001943586.1 | -
TRDRr: Thioredoxin reductase (EC 1.8.1.9) | proton + Nicotinamide adenine dinucleotide phosphate - reduced + Oxidized thioredoxin ⇌ Nicotinamide adenine dinucleotide phosphate + Reduced thioredoxin | cytoplasm | 1.8.1.9 | HMPREF1406_RS08310 | -
TSULST: Thiosulfate thiol sulfurtransferase | 2 Reduced glutathione + thiosulfate(2-) ⇌ Oxidized glutathione + Hydrogen sulfide + Sulfite | cytoplasm | - | HMPREF1406_RS05250 or HMPREF1406_RS04060 | -